bin_002 (David-Lee86/min-com-choc): citrate lyase activation
Organism: an organism or community that the file does not name
5 reactions and 4 genes.

- 3'-dephospho-CoA + ATP -> 2'-(5''-triphospho-α-D-ribosyl)-3'-dephospho-CoA + adenine in the cytosol. triphosphoribosyl-dephospho-CoA synthase, encoded by (bin_002_contig17_35739_35945_+) or (bin_002_contig17_35951_36481_+).
- 2'-(5''-triphospho-α-D-ribosyl)-3'-dephospho-CoA + an apo [citrate-lyase acyl-carrier protein] -> a holo [citrate lyase acyl-carrier protein] + diphosphate in the cytosol. 2'-(5''-phosphoribosyl)-3'-dephospho-CoA transferase, encoded by bin_002_contig17_53149_53685_+.
- a holo [citrate lyase acyl-carrier protein] + acetate + ATP -> an acetyl-holo [citrate lyase acyl-carrier protein] + diphosphate + AMP in the cytosol. [citrate (pro-3S)-lyase] ligase, encoded by bin_002_contig17_45069_46124_+.
- an acetyl-holo [citrate lyase acyl-carrier protein] + H2O -> a holo [citrate lyase acyl-carrier protein] + acetate + H+ in the cytosol. [citrate-(pro-3S)-lyase] thiolesterase, no gene assigned.
- a holo [citrate lyase acyl-carrier protein] + S-acetyl phosphopantetheine -> an acetyl-holo [citrate lyase acyl-carrier protein] + 4'-phosphopantetheine in the cytosol. S-acetyl phosphopantetheine:deacetyl citrate lyase S-acetyltransferase, no gene assigned.